BiGGr 562_22307: Histidine Metabolism
Organism: Escherichia coli (genome 562.22307)
10 reactions and 9 genes.

reaction | equation | compartment | EC | gene rule | PMID
PRPPS: phosphoribosylpyrophosphate synthetase | ATP(4-) + D-ribofuranose 5-phosphate(2-) ⇌ adenosine 5'-monophosphate(2-) + hydron + 5-O-phosphonato-alpha-D-ribofuranosyl diphosphate(5-) | cytosol | 2.7.6.1 | KLFKNNHE_00801 | -
ATPPRT: ATP phosphoribosyltransferase | ATP(4-) + 5-O-phosphonato-alpha-D-ribofuranosyl diphosphate(5-) → diphosphate(3-) + 1-(5-phospho-beta-D-ribosyl)-ATP(6-) | cytosol | 2.4.2.17 | KLFKNNHE_01716 | -
PRATPP: phosphoribosyl-ATP pyrophosphatase | H2O + 1-(5-phospho-beta-D-ribosyl)-ATP(6-) → hydron + diphosphate(3-) + 1-(5-phosphonato-beta-D-ribosyl)-5'-AMP(4-) | cytosol | 3.6.1.31 | KLFKNNHE_01723 | -
PRAMPC_1: phosphoribosyl-AMP cyclohydrolase | H2O + 1-(5-phosphonato-beta-D-ribosyl)-5'-AMP(4-) → 1-(5-phospho-beta-D-ribosyl)-5-[(5-phospho-beta-D-ribosylamino)methylideneamino]imidazole-4-carboxamide(4-) | cytosol | 3.5.4.19 | KLFKNNHE_01723 | -
PRMICI: 1-(5-phosphoribosyl)-5-[(5-phosphoribosylamino)methylideneamino)imidazole-4-carboxamide isomerase | 1-(5-phospho-beta-D-ribosyl)-5-[(5-phospho-beta-D-ribosylamino)methylideneamino]imidazole-4-carboxamide(4-) ⇌ 5-[(5-phospho-1-deoxy-D-ribulos-1-ylimino)methylamino]-1-(5-phospho-beta-D-ribosyl)imidazole-4-carboxamide(4-) | cytosol | 5.3.1.16 | KLFKNNHE_01721 | -
IG3PS: Imidazole-glycerol-3-phosphate synthase | L-glutamine + 5-[(5-phospho-1-deoxy-D-ribulos-1-ylimino)methylamino]-1-(5-phospho-beta-D-ribosyl)imidazole-4-carboxamide(4-) → 5-amino-1-(5-phospho-D-ribosyl)imidazole-4-carboxamide(2-) + D-erythro-1-(imidazol-4-yl)glycerol 3-phosphate(2-) + L-glutamate(1-) + hydron | cytosol | 2.4.2.-, 4.1.3.-, 4.3.2. | KLFKNNHE_01720 and KLFKNNHE_01722 | -
IGPDH: imidazoleglycerol-phosphate dehydratase | D-erythro-1-(imidazol-4-yl)glycerol 3-phosphate(2-) → H2O + 3-(imidazol-4-yl)-2-oxopropyl phosphate(2-) | cytosol | 4.2.1.19 | KLFKNNHE_01719 | -
HSTPT: histidinol-phosphate transaminase | L-glutamate(1-) + 3-(imidazol-4-yl)-2-oxopropyl phosphate(2-) → 2-oxoglutarate(2-) + L-histidinol phosphate(1-) | cytosol | 2.6.1.9 | KLFKNNHE_01718 | -
HISTP_1: histidinol-phosphatase | H2O + L-histidinol phosphate(1-) → L-histidinol(1+) + phosphate | cytosol | - | KLFKNNHE_01719 | -
HISTD: histidinol dehydrogenase | H2O + L-histidinol(1+) + 2 NAD(1-) → 3 hydron + L-histidine zwitterion + 2 NADH(2-) | cytosol | 1.1.1.23 | KLFKNNHE_01717 | -